Membrane Lipid Metabolism in an organism or community that the file does not name
Subsystem of Ps_carveme (anteakorade/fuso), a genome-scale metabolic model of an organism or community that the file does not name. It holds 3 reactions and 11 genes.
The model file names no subsystems; reactions are grouped by the subsystem or pathway that their identifiers have in BiGG, VMH, KEGG or MetaCyc, so a group may be only a fragment of its pathway.

1. Acetyl-CoA carboxylase (ACCOAC), EC 6.4.1.2
   Acetyl-CoA + ATP + Bicarbonate -> ADP + H+ + Malonyl CoA + Phosphate  (cytosol)
   Genes: EFM64888_1 or (EFM64888_1 and WP_007788952.1) or (EFM64888_1 and WP_007788990.1) or (WP_007788942.1 and WP_007788952.1) or (EFM64891_1 and WP_007788942.1 and WP_007788997.1) or (EFM64888_1 and EFM64891_1 and EFM64906_1 and WP_007788997.1) or (EFM64888_1 and EFM64891_1 and EFM64910_1 and WP_007788990.1)

2. Acyl-CoA dehydrogenase (butanoyl-CoA) (ACOAD1f), EC 1.3.3.6, 1.3.8.1, 1.3.8.7, 1.3.99.-, 1.3.99.3
   Butanoyl-CoA + Flavin adenine dinucleotide oxidized -> Crotonoyl-CoA + Flavin adenine dinucleotide reduced  (cytosol)

3. Acyl-CoA dehydrogenase (butanoyl-CoA) (ACOAD1fr)
   Crotonoyl-CoA + Flavin adenine dinucleotide reduced -> Butanoyl-CoA + Flavin adenine dinucleotide oxidized  (cytosol)
   Genes: EFM63976_1 or WP_007791157.1 or WP_007791160.1

Genes: EFM64888_1, WP_007788952.1, WP_007788990.1, WP_007788942.1, EFM64891_1, WP_007788997.1, EFM64906_1, EFM64910_1, EFM63976_1, WP_007791157.1, WP_007791160.1